EMBL GEMs Dehalobacterium formicoaceticum DMC: Histidine metabolism
Organism: Dehalobacterium formicoaceticum DMC
9 reactions and 10 genes.
The model file names no subsystems; reactions are grouped by the subsystem or pathway that their identifiers have in BiGG, VMH, KEGG or MetaCyc, so a group may be only a fragment of its pathway.

- H2O + L-Histidinol phosphate -> L-Histidinol + Phosphate in the cytosol. Histidinol-phosphatase (EC 3.1.3.15), encoded by WP_089609907.1 or WP_089609935.1.
- H2O + L-Histidinol + 2 NAD+ -> 3 H+ + L-Histidine + 2 NADH in the cytosol. Histidinol dehydrogenase (EC 1.1.1.23), encoded by WP_089612264.1.
- H2O + N-Formyl-L-glutamate -> Formate + L-Glutamate + 2 H+ in the cytosol. N-Formyl-L-glutamate amidohydrolase (EC 3.5.1.68), no gene assigned.
- 1-(5-Phosphoribosyl)-5-[(5-phosphoribosylamino)methylideneamino]imidazole-4-carboxamide <-> 5-[(5-phospho-1-deoxyribulos-1-ylamino)methylideneamino]-1-(5-phosphoribosyl)imidazole-4-carboxamide in the cytosol. 1-(5-phosphoribosyl)-5-[(5-phosphoribosylamino)methylideneamino)imidazole-4-carboxamide isomerase (EC 5.3.1.16), encoded by WP_089612262.1.
- L-Glutamine + 5-[(5-phospho-1-deoxyribulos-1-ylamino)methylideneamino]-1-(5-phosphoribosyl)imidazole-4-carboxamide -> 5-Amino-1-(5-Phospho-D-ribosyl)imidazole-4-carboxamide + D-erythro-1-(Imidazol-4-yl)glycerol 3-phosphate + L-Glutamate + H+ in the cytosol. Imidazole-glycerol-3-phosphate synthase (EC 4.1.3.-), encoded by WP_089612261.1 or (WP_089612261.1 and WP_089612263.1).
- D-erythro-1-(Imidazol-4-yl)glycerol 3-phosphate -> H2O + 3-(Imidazol-4-yl)-2-oxopropyl phosphate in the cytosol. Imidazoleglycerol-phosphate dehydratase (EC 4.2.1.19), encoded by WP_089612690.1.
- ATP + Alpha-D-Ribose 5-phosphate <-> AMP + H+ + 5-Phospho-alpha-D-ribose 1-diphosphate in the cytosol. Phosphoribosylpyrophosphate synthetase (EC 2.7.6.1), encoded by WP_089609374.1.
- ATP + 5-Phospho-alpha-D-ribose 1-diphosphate -> Diphosphate + 1-(5-Phosphoribosyl)-ATP in the cytosol. ATP phosphoribosyltransferase (EC 2.4.2.17), encoded by WP_089612691.1.
- H2O + 1-(5-Phosphoribosyl)-ATP -> H+ + Diphosphate + 1-(5-Phosphoribosyl)-AMP in the cytosol. Phosphoribosyl-ATP pyrophosphatase (EC 3.6.1.31), encoded by WP_089612251.1.